A KEGG organism pathway
Organism: Amycolatopsis sp. FBCC-B4732 (Prokaryotes > Bacteria > Actinomycetota > Amycolatopsis)
Genes are placed on KEGG's reference pathway by orthology. The organism may not use every step.
Only part of this genome's gene assignments is listed here.

Reaction sequence 1
1. alpha-D-Glucose => alpha-D-Glucose 6-phosphate. ATP + alpha-D-Glucose <=> ADP + alpha-D-Glucose 6-phosphate (R01786, EC 2.7.1.2). Catalysed by glucokinase: MUY14_01340, MUY14_24200. Alternatively: Polyphosphate + alpha-D-Glucose <=> Polyphosphate + alpha-D-Glucose 6-phosphate (R02189, EC 2.7.1.63). Catalysed by polyphosphate glucokinase: MUY14_23365.
2. alpha-D-Glucose 6-phosphate <=> D-Fructose 6-phosphate (R13199, EC 5.3.1.9). Catalysed by glucose-6-phosphate isomerase: MUY14_22190.
3. D-Fructose 6-phosphate => D-Fructose 1,6-bisphosphate. ATP + D-Fructose 6-phosphate <=> ADP + D-Fructose 1,6-bisphosphate (R00756, EC 2.7.1.11). Catalysed by ATP-dependent phosphofructokinase / diphosphate-dependent phosphofructokinase: MUY14_24155.
4. D-Fructose 1,6-bisphosphate <=> Glycerone phosphate + D-Glyceraldehyde 3-phosphate (R01068, EC 4.1.2.13). Catalysed by fructose-bisphosphate aldolase, class II: fbaA (MUY14_20750), MUY14_29505, fbaA (MUY14_38025); fructose-bisphosphate aldolase, class I: MUY14_08230.
5. Glycerone phosphate <=> D-Glyceraldehyde 3-phosphate. D-Glyceraldehyde 3-phosphate <=> Glycerone phosphate (R01015, EC 5.3.1.1). Catalysed by triosephosphate isomerase (TIM): tpiA (MUY14_22235).
6. D-Glyceraldehyde 3-phosphate <=> 3-Phospho-D-glyceroyl phosphate. D-Glyceraldehyde 3-phosphate + Orthophosphate + NAD+ <=> 3-Phospho-D-glyceroyl phosphate + NADH + H+ (R01061, EC 1.2.1.12). Catalysed by glyceraldehyde 3-phosphate dehydrogenase (phosphorylating): gap (MUY14_08620), gap (MUY14_22245).
7. 3-Phospho-D-glyceroyl phosphate <=> 3-Phospho-D-glycerate. ATP + 3-Phospho-D-glycerate <=> ADP + 3-Phospho-D-glyceroyl phosphate (R01512, EC 2.7.2.3). Catalysed by phosphoglycerate kinase: MUY14_22240.
8. 3-Phospho-D-glycerate <=> 2-Phospho-D-glycerate. 2-Phospho-D-glycerate <=> 3-Phospho-D-glycerate (R01518, EC 5.4.2.11). Catalysed by 2,3-bisphosphoglycerate-dependent phosphoglycerate mutase: MUY14_34310.
9. 2-Phospho-D-glycerate <=> Phosphoenolpyruvate. 2-Phospho-D-glycerate <=> Phosphoenolpyruvate + H2O (R00658, EC 4.2.1.11). Catalysed by enolase 1/2/3: eno (MUY14_10610), eno (MUY14_20745), eno (MUY14_42810).
10. Phosphoenolpyruvate => Pyruvate. ATP + Pyruvate <=> ADP + Phosphoenolpyruvate (R00200, EC 2.7.1.40). Catalysed by pyruvate kinase: pyk (MUY14_24110).

Reaction sequence 2
1. Oxaloacetate => Phosphoenolpyruvate. GTP + Oxaloacetate <=> GDP + Phosphoenolpyruvate + CO2 (R00431, EC 4.1.1.32). Catalysed by phosphoenolpyruvate carboxykinase (GTP): MUY14_37305. Alternatively: ITP + Oxaloacetate <=> IDP + Phosphoenolpyruvate + CO2 (R00726, EC 4.1.1.32). Catalysed by phosphoenolpyruvate carboxykinase (GTP): MUY14_37305.
2. Phosphoenolpyruvate <=> 2-Phospho-D-glycerate. Reaction R00658 (eno), as in step 9 of reaction sequence 1.
3. 2-Phospho-D-glycerate <=> 3-Phospho-D-glycerate. Reaction R01518 (MUY14_34310), as in step 8 of reaction sequence 1.
4. 3-Phospho-D-glycerate <=> 3-Phospho-D-glyceroyl phosphate. Reaction R01512 (MUY14_22240), as in step 7 of reaction sequence 1.
5. 3-Phospho-D-glyceroyl phosphate <=> D-Glyceraldehyde 3-phosphate. Reaction R01061 (gap), as in step 6 of reaction sequence 1.
6. D-Glyceraldehyde 3-phosphate <=> Glycerone phosphate. Reaction R01015 (tpiA), as in step 5 of reaction sequence 1.
7. Glycerone phosphate + D-Glyceraldehyde 3-phosphate <=> D-Fructose 1,6-bisphosphate. Reaction R01068 (fbaA, MUY14_29505, MUY14_08230), as in step 4 of reaction sequence 1.
8. D-Fructose 1,6-bisphosphate => D-Fructose 6-phosphate. D-Fructose 1,6-bisphosphate + H2O <=> D-Fructose 6-phosphate + Orthophosphate (R00762, EC 3.1.3.11). Catalysed by fructose-1,6-bisphosphatase II: glpX (MUY14_43980).

Reaction sequence 3
1. Pyruvate + Thiamin diphosphate => 2-(alpha-Hydroxyethyl)thiamine diphosphate. Pyruvate + Thiamin diphosphate <=> 2-(alpha-Hydroxyethyl)thiamine diphosphate + CO2 (R00014, EC 1.2.4.1). Catalysed by pyruvate dehydrogenase E1 component: aceE (MUY14_25850), MUY14_26580.
2. 2-(alpha-Hydroxyethyl)thiamine diphosphate + Enzyme N6-(lipoyl)lysine <=> [Dihydrolipoyllysine-residue acetyltransferase] S-acetyldihydrolipoyllysine + Thiamin diphosphate (R03270, EC 1.2.4.1). Catalysed by pyruvate dehydrogenase E1 component: aceE, MUY14_26580.
3. [Dihydrolipoyllysine-residue acetyltransferase] S-acetyldihydrolipoyllysine <=> Acetyl-CoA + Enzyme N6-(dihydrolipoyl)lysine. Acetyl-CoA + Enzyme N6-(dihydrolipoyl)lysine <=> CoA + [Dihydrolipoyllysine-residue acetyltransferase] S-acetyldihydrolipoyllysine (R02569, EC 2.3.1.12). Catalysed by pyruvate dehydrogenase E2 component (dihydrolipoyllysine-residue acetyltransferase): sucB (MUY14_25610).
- Alternative to steps 1-3: Pyruvate => Acetyl-CoA. Pyruvate + CoA + NAD+ <=> Acetyl-CoA + CO2 + NADH + H+ (R00209, EC 1.2.1.104). Catalysed by pyruvate dehydrogenase E1 component: aceE, MUY14_26580; dihydrolipoyl dehydrogenase: lpdA (MUY14_01880), lpdA (MUY14_25605); pyruvate dehydrogenase E2 component (dihydrolipoyllysine-residue acetyltransferase): sucB. Alternatively: 2 Reduced ferredoxin + Acetyl-CoA + CO2 + 2 H+ <=> 2 Oxidized ferredoxin + Pyruvate + CoA (R01196, EC 1.2.7.1, 1.2.7.11). Catalysed by pyruvate ferredoxin oxidoreductase alpha subunit: MUY14_08240; pyruvate ferredoxin oxidoreductase beta subunit: MUY14_08245; pyruvate ferredoxin oxidoreductase gamma subunit: MUY14_08235; 2-oxoglutarate/2-oxoacid ferredoxin oxidoreductase subunit alpha: MUY14_33875; 2-oxoglutarate/2-oxoacid ferredoxin oxidoreductase subunit beta: MUY14_33880.
4. Enzyme N6-(dihydrolipoyl)lysine <=> Enzyme N6-(lipoyl)lysine. Enzyme N6-(dihydrolipoyl)lysine + NAD+ <=> Enzyme N6-(lipoyl)lysine + NADH + H+ (R07618, EC 1.8.1.4). Catalysed by dihydrolipoyl dehydrogenase: lpdA.

Further reactions
- beta-D-Glucose => beta-D-Glucose 6-phosphate. ATP + beta-D-Glucose <=> ADP + beta-D-Glucose 6-phosphate (R01600, EC 2.7.1.2). Catalysed by glucokinase: MUY14_01340, MUY14_24200.
- beta-D-Glucose => beta-D-Glucose 6-phosphate. Polyphosphate + beta-D-Glucose <=> Polyphosphate + beta-D-Glucose 6-phosphate (R02187, EC 2.7.1.63). Catalysed by polyphosphate glucokinase: MUY14_23365.
- alpha-D-Glucose 6-phosphate <=> beta-D-Glucose 6-phosphate (R02739, EC 5.3.1.9). Catalysed by glucose-6-phosphate isomerase: MUY14_22190.
- alpha-D-Glucose 6-phosphate <=> beta-D-Fructose 6-phosphate (R02740, EC 5.3.1.9). Catalysed by glucose-6-phosphate isomerase: MUY14_22190.
- D-Fructose 6-phosphate <=> D-Fructose 1,6-bisphosphate. Diphosphate + D-Fructose 6-phosphate <=> Orthophosphate + D-Fructose 1,6-bisphosphate (R00764, EC 2.7.1.90). Catalysed by ATP-dependent phosphofructokinase / diphosphate-dependent phosphofructokinase: MUY14_24155.
- Pyruvate <=> Phosphoenolpyruvate. ATP + Pyruvate + H2O <=> AMP + Phosphoenolpyruvate + Orthophosphate (R00199, EC 2.7.9.2). Catalysed by pyruvate, water dikinase: ppsA (MUY14_08520).
- Acetate => Acetyl-CoA. ATP + Acetate + CoA <=> AMP + Diphosphate + Acetyl-CoA (R00235, EC 6.2.1.1). Catalysed by acetyl-CoA synthetase: MUY14_16855, acs (MUY14_39630).
- Acetaldehyde <=> Acetate. Acetaldehyde + NAD+ + H2O <=> Acetate + NADH + H+ (R00710, EC 1.2.1.3). Catalysed by aldehyde dehydrogenase (NAD+): MUY14_11280, MUY14_32385.
- Acetaldehyde <=> Acetate. Acetaldehyde + NADP+ + H2O <=> Acetate + NADPH + H+ (R00711, EC 1.2.1.-). Catalysed by aldehyde dehydrogenase: MUY14_42405.
- Ethanol <=> Acetaldehyde. Ethanol + NADP+ <=> Acetaldehyde + NADPH + H+ (R00746, EC 1.1.1.2). Catalysed by alcohol dehydrogenase (NADP+): MUY14_34365.
- Ethanol <=> Acetaldehyde. Ethanol + NAD+ <=> Acetaldehyde + NADH + H+ (R00754, EC 1.1.1.1). Catalysed by alcohol dehydrogenase: MUY14_08810; alcohol dehydrogenase, propanol-preferring: MUY14_08290.
- D-Glucose => alpha-D-Glucose 6-phosphate. Protein N(pi)-phospho-L-histidine + D-Glucose <=> Protein histidine + alpha-D-Glucose 6-phosphate (R02738, EC 2.7.1.199). Catalysed by sugar PTS system EIIA component: MUY14_22745.
- Salicin => Salicin 6-phosphate. Protein N(pi)-phospho-L-histidine + Salicin <=> Protein histidine + Salicin 6-phosphate (R04394, EC 2.7.1.-). Catalysed by sugar PTS system EIIA component: MUY14_22745.
- Arbutin => Arbutin 6-phosphate. Protein N(pi)-phospho-L-histidine + Arbutin <=> Protein histidine + Arbutin 6-phosphate (R05132, EC 2.7.1.-). Catalysed by sugar PTS system EIIA component: MUY14_22745.

Name of this pathway: Glycolysis / Gluconeogenesis - Amycolatopsis sp. FBCC-B4732
KEGG pathway aprt00010
Class: Metabolism > Carbohydrate metabolism

Modules complete in this genome
- Glycolysis, core module involving three-carbon compounds (M00002)
- Gluconeogenesis, oxaloacetate => fructose-6P (M00003)
- Glycolysis (Embden-Meyerhof pathway), glucose => pyruvate (M00001)
- Pyruvate oxidation, pyruvate => acetyl-CoA (M00307)
